Cardiolipin Biosynthesis CL(i-13:0/i-12:0/a-17:0/i-15:0)[rac] (SMP0376701)

Organism: Homo sapiens
Category: Metabolite Pathway / Metabolic

Summary
Cardiolipin (CL) is an important component of the inner mitochondrial membrane where it constitutes about 20% of the total lipid composition. It is essential for the optimal function of numerous enzymes that are involved in mitochondrial energy metabolism (Wikipedia). Cardiolipin biosynthesis occurs mainly in the mitochondria, but there also exists an alternative synthesis route for CDP-diacylglycerol that takes place in the endoplasmic reticulum. This second route may supplement this pathway. All membrane-localized enzymes are coloured dark green in the image. First, dihydroxyacetone phosphate (or glycerone phosphate) from glycolysis is used by the cytosolic enzyme glycerol-3-phosphate dehydrogenase [NAD(+)] to synthesize sn-glycerol 3-phosphate. Second, the mitochondrial outer membrane enzyme glycerol-3-phosphate acyltransferase esterifies an acyl-group to the sn-1 position of sn-glycerol 3-phosphate to form 1-acyl-sn-glycerol 3-phosphate (lysophosphatidic acid or LPA). Third, the enzyme 1-acyl-sn-glycerol-3-phosphate acyltransferase converts LPA into phosphatidic acid (PA or 1,2-diacyl-sn-glycerol 3-phosphate) by esterifying an acyl-group to the sn-2 position of the glycerol backbone. PA is then transferred to the inner mitochondrial membrane to continue cardiolipin synthesis. Fourth, magnesium-dependent phosphatidate cytidylyltransferase catalyzes the conversion of PA into CDP-diacylglycerol. Fifth, CDP-diacylglycerol--glycerol-3-phosphate 3-phosphatidyltransferase synthesizes phosphatidylglycerophosphate (PGP). Sixth, phosphatidylglycerophosphatase and protein-tyrosine phosphatase dephosphorylates PGP to form phosphatidylglycerol (PG). Last, cardiolipin synthase catalyzes the synthesis of cardiolipin by transferring a phosphatidyl group from a second CDP-diacylglycerol to PG. It requires a divalent metal cation cofactor.

Reactions among these elements
1. Dihydroxyacetone phosphate + NADH => Glycerol 3-phosphate + NAD; enzyme: Glycerol-3-phosphate dehydrogenase [NAD(+)], cytoplasmic (GPD1)
2. Isotridecanoyl-CoA + Glycerol 3-phosphate => Coenzyme A + LysoPA(i-13:0/0:0); enzyme: Glycerol-3-phosphate acyltransferase (GPAM)
3. LysoPA(i-13:0/0:0) + Isododecanoyl-CoA => PA(i-13:0/i-12:0) + Coenzyme A; enzyme: 1-Acyl-sn-glycerol-3-phosphate acyltransferase epsilon (AGPAT5)
4. Cytidine triphosphate + PA(i-13:0/i-12:0) => Pyrophosphate + CDP-DG(i-13:0/i-12:0); enzyme: Phosphatidate cytidylyltransferase 2 (CDS2)
5. CDP-DG(i-13:0/i-12:0) + Glycerol 3-phosphate => PGP(i-13:0/i-12:0) + Cytidine monophosphate; enzyme: CDP-diacylglycerol--glycerol-3-phosphate 3-phosphatidyltransferase, mitochondrial (PGS1)

Proteins
Glycerol-3-phosphate dehydrogenase [NAD(+)], cytoplasmic (GPD1, P21695); 1-Acyl-sn-glycerol-3-phosphate acyltransferase epsilon (AGPAT5, Q9NUQ2); Phosphatidate cytidylyltransferase 2 (CDS2, O95674); CDP-diacylglycerol--glycerol-3-phosphate 3-phosphatidyltransferase, mitochondrial (PGS1, Q32NB8); Phosphatidylglycerophosphatase and protein-tyrosine phosphatase 1 (PTPMT1, Q8WUK0); Cardiolipin synthase (CRLS1, Q9UJA2); Glycerol-3-phosphate acyltransferase

Genes in the diagram
GPAM

Metabolites
CDP-DG(a-17:0/i-15:0); CDP-DG(i-13:0/i-12:0); Coenzyme A; Cytidine monophosphate; Cytidine triphosphate; Dihydroxyacetone phosphate; Glycerol 3-phosphate; Hydrogen Ion; Isododecanoyl-CoA; Isotridecanoyl-CoA; LysoPA(i-13:0/0:0); NAD; NADH; PA(i-13:0/i-12:0); PG(16:0/16:0); PGP(i-13:0/i-12:0); Phosphate; Pyrophosphate; Water

References
PMID 16678169, PMID 21173190, PMID 22409430, PMID 16460752, PMID 24549054, PMID 7772607, PMID 14702039, PMID 17974005